One subsystem of Path2Models BMID000000141086, a genome-scale metabolic model of Thermoanaerobacter pseudethanolicus (strain ATCC 33223 / 39E): 1 reaction and 1 gene.
The model assigns no subsystems; reactions are grouped by the KEGG pathway of their KEGG reaction, so a group may be only a fragment of its pathway. Arrows are two-way because the pipeline did not curate directions.

1. R05055, EC 2.3.2.-, 2.3.2.2, 3.4.13.19, 3.4.14.6
   H2O + leukotriene D4 ⇌ leukotriene E4(1-) + glycine  (intracellular)
   Genes: MetaCyc_GH4W_545_MONOMER

Subsystem: Arachidonic acid metabolism